SRR9274988.asm1 (Gibbons-Lab/2021_microbiome_course_data): Nucleotides and nucleic acids
Organism: an organism or community that the file does not name
8 reactions and 3 genes.
The model file names no subsystems; reactions are grouped by the subsystem or pathway that their identifiers have in BiGG, VMH, KEGG or MetaCyc, so a group may be only a fragment of its pathway.

reaction | equation | compartment | EC | gene rule | PMID
NAD kinase  GTP | GTP + NAD+ -> GDP + H+ + NADP+ | cytosol | 2.7.1.23 | k141_21_45 | -
NAD kinase  dATP | DATP + NAD+ -> DADP + H+ + NADP+ | cytosol | 2.7.1.23 | k141_21_45 | -
NAD kinase  dGTP | DGTP + NAD+ -> DGDP + H+ + NADP+ | cytosol | 2.7.1.23 | k141_21_45 | -
NAD kinase  dCTP | DCTP + NAD+ -> DCDP + H+ + NADP+ | cytosol | 2.7.1.23 | k141_21_45 | -
NAD kinase  dTTP | DTTP + NAD+ -> DTDP + H+ + NADP+ | cytosol | 2.7.1.23 | k141_21_45 | -
Phosphoribosylformylglycinamidine synthase | ATP + N2-Formyl-N1-(5-phospho-D-ribosyl)glycinamide + L-Glutamine + H2O -> ADP + 2-(Formamido)-N1-(5-phospho-D-ribosyl)acetamidine + L-Glutamate + 2 H+ + Phosphate | cytosol | 6.3.5.3 | k141_48_8 | -
Phosphoribosylaminoimidazole synthetase | ATP + 2-(Formamido)-N1-(5-phospho-D-ribosyl)acetamidine -> ADP + 5-amino-1-(5-phospho-D-ribosyl)imidazole + H+ + Phosphate | cytosol | 6.3.3.1 | k141_48_24 | -
Uricase | 2 H2O + O2 + Urate -> Allantoin + CO2 + Hydrogen peroxide | cytosol | 1.7.3.3 | - | -